One subsystem of modelGb1_bin20 (Angione-Lab/XTREAM-WP2-metabolic-modelling), a genome-scale metabolic model of an organism or community that the file does not name: 16 reactions and 3 genes.
The model file names no subsystems; reactions are grouped by the subsystem or pathway that their identifiers have in BiGG, VMH, KEGG or MetaCyc, so a group may be only a fragment of its pathway.

1. Aminopeptidase
   Gly asn L + H2O <-> L-Asparagine + Glycine  (cytosol)

2. Aminopeptidase
   Ala L asp L + H2O <-> L-Alanine + L-Aspartate  (cytosol)

3. L-alanine dehydrogenase, EC 1.4.1.1
   L-Alanine + H2O + NAD+ -> H+ + NADH + Ammonium + Pyruvate  (cytosol)
   Genes: NODE_151648_length_1219_cov_25_817869

4. Chorismate synthase
   5-O-(1-Carboxyvinyl)-3-phosphoshikimate -> Chorismate + Phosphate  (cytosol)

5. 3-dehydroquinate synthase
   2-Dehydro-3-deoxy-D-arabino-heptonate 7-phosphate -> 3-Dehydroquinate + Phosphate  (cytosol)

6. 5-methyltetrahydropteroyltriglutamate methyltransferase
   S-Adenosyl-L-homocysteine + H+ + 5 Methyltetrahydropteroyltri L glutamate C25H36N8O12 <-> S-Adenosyl-L-methionine + Tetrahydropteroyltri L glutamate C24H34N8O12  (cytosol)

7. Proline oxidase (L-proline, NADP), EC 1.5.1.2
   NADP+ + L-Proline -> 1-Pyrroline-5-carboxylate + 2 H+ + NADPH  (cytosol)
   Genes: NODE_5659_length_8458_cov_26_913959

8. 2 oxobutanoyl coa phosphotransacetylation
   2-Methylbutanoyl-CoA + Phosphate -> 2 methylbutanoyl p + CoA  (cytosol)

9. 2 methylbutanoyl p acyl kinase
   2 methylbutanoyl p + ADP -> 2 methyl butanoic acid + ATP  (cytosol)

10. 2 methylbutanoic acid transport H symport
   2 methyl butanoic acid [cytosol] + H+ [cytosol] <-> 2 methyl butanoic acid [extracellular space] + H+ [extracellular space]

11. Isovaleryl coa phosphotransacetylation
   Isovaleryl-CoA + Phosphate -> CoA + Isovaleryl phosphate  (cytosol)

12. Isovaleryl p acyl kinase
   ADP + Isovaleryl phosphate -> 3 methylbutanoic acid + ATP  (cytosol)

13. PUTA3, EC 1.2.1.88, 1.5.1.12
   L-Glutamate 5-semialdehyde + H2O + NAD+ -> L-Glutamate + 2 H+ + NADH  (cytosol)
   Genes: NODE_5659_length_8458_cov_26_913959

14. Ornithine transacetylase, EC 2.3.1.35
   N2-Acetyl-L-ornithine + L-Glutamate <-> N-Acetyl-L-glutamate + Ornithine  (cytosol)
   Genes: NODE_108167_length_1522_cov_17_340150

15. Shikimate kinase
   ATP + Shikimate -> ADP + Shikimate 5-phosphate + H+  (cytosol)

16. Phosphoserine:homoserine phosphotransferase
   L-Homoserine + O-Phospho-L-serine -> O-Phospho-L-homoserine + L-Serine  (cytosol)

Genes: NODE_151648_length_1219_cov_25_817869, NODE_108167_length_1522_cov_17_340150, NODE_5659_length_8458_cov_26_913959

Subsystem: Amino Acid Metabolism